# Carbon metabolism - Mannheimia haemolytica 89010807N lktA-
KEGG pathway mhay01200
Organism: Mannheimia haemolytica 89010807N lktA- (Prokaryotes > Bacteria > other Gammaproteobacteria > Mannheimia)
Projected from a reference pathway through KEGG orthologs, so not all of it need apply to this organism.
Class: Pathway map

Carbon metabolism is the most basic aspect of life. This map presents an overall view of central carbon metabolism, where the number of carbons is shown for each compound denoted by a circle, excluding a cofactor (CoA, CoM, THF, or THMPT) that is replaced by an asterisk. The map contains carbon utilization pathways of glycolysis (map00010), pentose phosphate pathway (map00030), and citrate cycle (map00020), and six known carbon fixation pathways (map00710 and map00720) as well as some pathways of methane metabolism (map00680). The six carbon fixation pathways are: (1) reductive pentose phosphate cycle (Calvin cycle) in plants and cyanobacteria that perform oxygenic photosynthesis, (2) reductive citrate cycle in photosynthetic green sulfur bacteria and some chemolithoautotrophs, (3) 3-hydroxypropionate bi-cycle in photosynthetic green nonsulfur bacteria, two variants of 4-hydroxybutyrate pathways in Crenarchaeota called (4) hydroxypropionate-hydroxybutyrate cycle and (5) dicarboxylate-hydroxybutyrate cycle, and (6) reductive acetyl-CoA pathway in methanogenic bacteria.

Pentose phosphate pathway (Pentose phosphate cycle) (module M00004, complete in this genome):
1. beta-D-Glucose 6-phosphate => D-Glucono-1,5-lactone 6-phosphate. beta-D-Glucose 6-phosphate + NADP+ <=> D-Glucono-1,5-lactone 6-phosphate + NADPH + H+ (R02736, EC 1.1.1.363, 1.1.1.49). Catalysed by glucose-6-phosphate 1-dehydrogenase: VK67_02385. Alternatively: beta-D-Glucose 6-phosphate + NAD+ <=> D-Glucono-1,5-lactone 6-phosphate + NADH + H+ (R10907, EC 1.1.1.363). Catalysed by glucose-6-phosphate 1-dehydrogenase: VK67_02385.
2. D-Glucono-1,5-lactone 6-phosphate => 6-Phospho-D-gluconate. D-Glucono-1,5-lactone 6-phosphate + H2O <=> 6-Phospho-D-gluconate (R02035, EC 3.1.1.31). Catalysed by 6-phosphogluconolactonase: VK67_02390.
3. 6-Phospho-D-gluconate => D-Ribulose 5-phosphate. 6-Phospho-D-gluconate + NADP+ <=> D-Ribulose 5-phosphate + CO2 + NADPH + H+ (R01528, EC 1.1.1.44). Catalysed by 6-phosphogluconate dehydrogenase: VK67_02405. Alternatively: 6-Phospho-D-gluconate + NAD+ <=> D-Ribulose 5-phosphate + CO2 + NADH + H+ (R10221, EC 1.1.1.343). Catalysed by 6-phosphogluconate dehydrogenase: VK67_02405.
4. D-Ribulose 5-phosphate <=> D-Xylulose 5-phosphate (R01529, EC 5.1.3.1). Catalysed by ribulose-phosphate 3-epimerase: VK67_02030.
5. From the product of step 3: D-Ribulose 5-phosphate <=> D-Ribose 5-phosphate. D-Ribose 5-phosphate <=> D-Ribulose 5-phosphate (R01056, EC 5.3.1.6). Catalysed by ribose 5-phosphate isomerase A: VK67_11645.
6. D-Ribose 5-phosphate + D-Xylulose 5-phosphate <=> Sedoheptulose 7-phosphate + D-Glyceraldehyde 3-phosphate. Sedoheptulose 7-phosphate + D-Glyceraldehyde 3-phosphate <=> D-Ribose 5-phosphate + D-Xylulose 5-phosphate (R01641, EC 2.2.1.1). Catalysed by transketolase: VK67_09660.
7. Sedoheptulose 7-phosphate + D-Glyceraldehyde 3-phosphate <=> D-Erythrose 4-phosphate + D-Fructose 6-phosphate (R08575, EC 2.2.1.2). Catalysed by transaldolase: VK67_01465.
8. D-Erythrose 4-phosphate + D-Xylulose 5-phosphate <=> D-Fructose 6-phosphate + D-Glyceraldehyde 3-phosphate. D-Fructose 6-phosphate + D-Glyceraldehyde 3-phosphate <=> D-Erythrose 4-phosphate + D-Xylulose 5-phosphate (R01067, EC 2.2.1.1). Catalysed by transketolase: VK67_09660.
9. D-Fructose 6-phosphate <=> alpha-D-Glucose 6-phosphate. alpha-D-Glucose 6-phosphate <=> D-Fructose 6-phosphate (R13199, EC 5.3.1.9). Catalysed by glucose-6-phosphate isomerase: VK67_03935.
10. alpha-D-Glucose 6-phosphate <=> beta-D-Glucose 6-phosphate (R02739, EC 5.3.1.9). Catalysed by glucose-6-phosphate isomerase: VK67_03935.

Citrate cycle (TCA cycle, Krebs cycle) (module M00009, complete in this genome):
1. Acetyl-CoA + Oxaloacetate <=> Citrate. Citrate + CoA <=> Acetyl-CoA + H2O + Oxaloacetate (R00351, EC 2.3.3.1). Catalysed by citrate synthase: gltA (VK67_07005).
2. Citrate => Isocitrate. Citrate <=> cis-Aconitate + H2O (R01325, EC 4.2.1.3). Catalysed by aconitate hydratase 2 / 2-methylisocitrate dehydratase: VK67_07015. Then: Isocitrate <=> cis-Aconitate + H2O (R01900, EC 4.2.1.3). Catalysed by aconitate hydratase 2 / 2-methylisocitrate dehydratase: VK67_07015. Alternatively: Citrate <=> Isocitrate (R01324, EC 4.2.1.3). Catalysed by aconitate hydratase 2 / 2-methylisocitrate dehydratase: VK67_07015.
3. Isocitrate => 2-Oxoglutarate. Isocitrate + NADP+ <=> Oxalosuccinate + NADPH + H+ (R01899, EC 1.1.1.42). Catalysed by isocitrate dehydrogenase: VK67_07010. Then: Oxalosuccinate <=> 2-Oxoglutarate + CO2 (R00268, EC 1.1.1.42). Catalysed by isocitrate dehydrogenase: VK67_07010. Alternatively: Isocitrate + NADP+ <=> 2-Oxoglutarate + CO2 + NADPH + H+ (R00267, EC 1.1.1.42). Catalysed by isocitrate dehydrogenase: VK67_07010.
4. 2-Oxoglutarate + Enzyme N6-(lipoyl)lysine => [Dihydrolipoyllysine-residue succinyltransferase] S-succinyldihydrolipoyllysine. 2-Oxoglutarate + Thiamin diphosphate <=> 3-Carboxy-1-hydroxypropyl-ThPP + CO2 (R00621, EC 1.2.4.2). Catalysed by 2-oxoglutarate dehydrogenase E1 component: VK67_06070. Then: 3-Carboxy-1-hydroxypropyl-ThPP + Enzyme N6-(lipoyl)lysine <=> [Dihydrolipoyllysine-residue succinyltransferase] S-succinyldihydrolipoyllysine + Thiamin diphosphate (R03316, EC 1.2.4.2). Catalysed by 2-oxoglutarate dehydrogenase E1 component: VK67_06070. Alternatively: 2-Oxoglutarate + Enzyme N6-(lipoyl)lysine <=> [Dihydrolipoyllysine-residue succinyltransferase] S-succinyldihydrolipoyllysine + CO2 (R01700, EC 1.2.4.2). Catalysed by 2-oxoglutarate dehydrogenase E1 component: VK67_06070.
5. [Dihydrolipoyllysine-residue succinyltransferase] S-succinyldihydrolipoyllysine => Succinyl-CoA + Enzyme N6-(dihydrolipoyl)lysine. Succinyl-CoA + Enzyme N6-(dihydrolipoyl)lysine <=> CoA + [Dihydrolipoyllysine-residue succinyltransferase] S-succinyldihydrolipoyllysine (R02570, EC 2.3.1.61). Catalysed by 2-oxoglutarate dehydrogenase E2 component (dihydrolipoamide succinyltransferase): VK67_06065.
6. Enzyme N6-(dihydrolipoyl)lysine => Enzyme N6-(lipoyl)lysine. Enzyme N6-(dihydrolipoyl)lysine + NAD+ <=> Enzyme N6-(lipoyl)lysine + NADH + H+ (R07618, EC 1.8.1.4). Catalysed by dihydrolipoyl dehydrogenase: VK67_07835.
7. Succinyl-CoA <=> Succinate. ATP + Succinate + CoA <=> ADP + Orthophosphate + Succinyl-CoA (R00405, EC 6.2.1.5). Catalysed by succinyl-CoA synthetase alpha subunit: VK67_06055; succinyl-CoA synthetase beta subunit: sucC (VK67_06060).
8. Succinate <=> Fumarate. Quinone + Succinate <=> Hydroquinone + Fumarate (R02164, EC 1.3.5.1). Catalysed by succinate dehydrogenase flavoprotein subunit: VK67_00740; succinate dehydrogenase iron-sulfur subunit: VK67_00745; succinate dehydrogenase subunit C: VK67_00750; succinate dehydrogenase subunit D: VK67_00755.
9. Fumarate <=> (S)-Malate. (S)-Malate <=> Fumarate + H2O (R01082, EC 4.2.1.2). Catalysed by fumarate hydratase, class II: fumC (VK67_00820).
10. (S)-Malate <=> Oxaloacetate. (S)-Malate + NAD+ <=> Oxaloacetate + NADH + H+ (R00342, EC 1.1.1.37). Catalysed by malate dehydrogenase: VK67_03015.

Glycolysis, core module involving three-carbon compounds (module M00002, complete in this genome):
1. Glycerone phosphate <=> D-Glyceraldehyde 3-phosphate. D-Glyceraldehyde 3-phosphate <=> Glycerone phosphate (R01015, EC 5.3.1.1). Catalysed by triosephosphate isomerase (TIM): VK67_02080.
2. D-Glyceraldehyde 3-phosphate <=> 3-Phospho-D-glyceroyl phosphate. D-Glyceraldehyde 3-phosphate + Orthophosphate + NAD+ <=> 3-Phospho-D-glyceroyl phosphate + NADH + H+ (R01061, EC 1.2.1.12). Catalysed by glyceraldehyde 3-phosphate dehydrogenase (phosphorylating): VK67_06175.
3. 3-Phospho-D-glyceroyl phosphate <=> 3-Phospho-D-glycerate. ATP + 3-Phospho-D-glycerate <=> ADP + 3-Phospho-D-glyceroyl phosphate (R01512, EC 2.7.2.3). Catalysed by phosphoglycerate kinase: VK67_03800.
4. 3-Phospho-D-glycerate <=> 2-Phospho-D-glycerate. 2-Phospho-D-glycerate <=> 3-Phospho-D-glycerate (R01518, EC 5.4.2.11). Catalysed by 2,3-bisphosphoglycerate-dependent phosphoglycerate mutase: gpmA (VK67_05100).
5. 2-Phospho-D-glycerate <=> Phosphoenolpyruvate. 2-Phospho-D-glycerate <=> Phosphoenolpyruvate + H2O (R00658, EC 4.2.1.11). Catalysed by enolase 1/2/3: eno (VK67_09965).
6. Phosphoenolpyruvate => Pyruvate. ATP + Pyruvate <=> ADP + Phosphoenolpyruvate (R00200, EC 2.7.1.40). Catalysed by pyruvate kinase: VK67_03630.

Serine biosynthesis, glycerate-3P => serine (module M00020, complete in this genome):
1. 3-Phospho-D-glycerate => 3-Phosphonooxypyruvate. 3-Phospho-D-glycerate + NAD+ <=> 3-Phosphonooxypyruvate + NADH + H+ (R01513, EC 1.1.1.95). Catalysed by D-3-phosphoglycerate dehydrogenase / 2-oxoglutarate reductase: VK67_11640.
2. 3-Phosphonooxypyruvate => O-Phospho-L-serine. O-Phospho-L-serine + 2-Oxoglutarate <=> 3-Phosphonooxypyruvate + L-Glutamate (R04173, EC 2.6.1.52). Catalysed by phosphoserine aminotransferase: VK67_07760.
3. O-Phospho-L-serine => L-Serine. O-Phospho-L-serine + H2O <=> L-Serine + Orthophosphate (R00582, EC 3.1.3.3). Catalysed by phosphoserine phosphatase: VK67_03000.

Cysteine biosynthesis, serine => cysteine (module M00021, complete in this genome):
1. L-Serine => O-Acetyl-L-serine. L-Serine + Acetyl-CoA <=> O-Acetyl-L-serine + CoA (R00586, EC 2.3.1.30). Catalysed by serine O-acetyltransferase: VK67_02210.
2. O-Acetyl-L-serine + Hydrogen sulfide => L-Cysteine. O-Acetyl-L-serine + Hydrogen sulfide <=> L-Cysteine + Acetate (R00897, EC 2.5.1.47). Catalysed by cysteine synthase: VK67_04170.

Phosphate acetyltransferase-acetate kinase pathway, acetyl-CoA => acetate (module M00579, complete in this genome):
1. Acetyl-CoA <=> Acetyl phosphate. Acetyl-CoA + Orthophosphate <=> CoA + Acetyl phosphate (R00230, EC 2.3.1.8). Catalysed by phosphate acetyltransferase: VK67_07135.
2. Acetyl phosphate <=> Acetate. ATP + Acetate <=> ADP + Acetyl phosphate (R00315, EC 2.7.2.1). Catalysed by acetate kinase: VK67_07130.

Reductive pentose phosphate cycle (Calvin cycle) (module M00165, partly present):
1. CO2 + D-Ribulose 1,5-bisphosphate => 3-Phospho-D-glycerate. Reaction R00024. No gene is listed for this step.
2. 3-Phospho-D-glycerate <=> 3-Phospho-D-glyceroyl phosphate. Reaction R01512 (VK67_03800), as in step 3 of module M00002.
3. 3-Phospho-D-glyceroyl phosphate <=> D-Glyceraldehyde 3-phosphate. Reaction R01061 (VK67_06175), as in step 2 of module M00002.
4. D-Glyceraldehyde 3-phosphate <=> Glycerone phosphate. Reaction R01015 (VK67_02080), as in step 1 of module M00002.
5. D-Glyceraldehyde 3-phosphate + Glycerone phosphate <=> D-Fructose 1,6-bisphosphate. D-Fructose 1,6-bisphosphate <=> Glycerone phosphate + D-Glyceraldehyde 3-phosphate (R01068, EC 4.1.2.13). Catalysed by fructose-bisphosphate aldolase, class II: VK67_03805.
6. D-Fructose 1,6-bisphosphate => D-Fructose 6-phosphate. D-Fructose 1,6-bisphosphate + H2O <=> D-Fructose 6-phosphate + Orthophosphate (R00762, EC 3.1.3.11). Catalysed by fructose-1,6-bisphosphatase I: VK67_11875.
7. D-Fructose 6-phosphate + D-Glyceraldehyde 3-phosphate <=> D-Erythrose 4-phosphate + D-Xylulose 5-phosphate. Reaction R01067 (VK67_09660), as in step 8 of module M00004.
8. D-Erythrose 4-phosphate + Glycerone phosphate => Sedoheptulose 1,7-bisphosphate. Sedoheptulose 1,7-bisphosphate <=> Glycerone phosphate + D-Erythrose 4-phosphate (R01829, EC 4.1.2.13). Catalysed by fructose-bisphosphate aldolase, class II: VK67_03805.
9. From the product of step 7: D-Erythrose 4-phosphate + D-Fructose 6-phosphate <=> Sedoheptulose 7-phosphate + D-Glyceraldehyde 3-phosphate. Reaction R08575 (VK67_01465), as in step 7 of module M00004.
10. From the product of step 8: Sedoheptulose 1,7-bisphosphate => Sedoheptulose 7-phosphate. Reaction R01845. No gene is listed for this step.
11. Sedoheptulose 7-phosphate + D-Glyceraldehyde 3-phosphate <=> D-Ribose 5-phosphate + D-Xylulose 5-phosphate. Reaction R01641 (VK67_09660), as in step 6 of module M00004.
12. D-Ribose 5-phosphate <=> D-Ribulose 5-phosphate. Reaction R01056 (VK67_11645), as in step 5 of module M00004.
13. From the product of step 11: D-Xylulose 5-phosphate <=> D-Ribulose 5-phosphate. Reaction R01529 (VK67_02030), as in step 4 of module M00004.
14. D-Ribulose 5-phosphate => D-Ribulose 1,5-bisphosphate. Reaction R01523. No gene is listed for this step.

Formaldehyde assimilation, serine pathway (module M00346, partly present):
1. Glycine => L-Serine. 5,10-Methylenetetrahydrofolate + Glycine + H2O <=> Tetrahydrofolate + L-Serine (R00945, EC 2.1.2.1). Catalysed by glycine hydroxymethyltransferase: glyA (VK67_03215).
2. L-Serine => Hydroxypyruvate. Reaction R00588. No gene is listed for this step.
3. Hydroxypyruvate => D-Glycerate. D-Glycerate + NAD+ <=> Hydroxypyruvate + NADH + H+ (R01388, EC 1.1.1.29). Catalysed by glycerate dehydrogenase: VK67_03130.
4. D-Glycerate => 2-Phospho-D-glycerate. Reaction R08572. No gene is listed for this step.
5. 2-Phospho-D-glycerate <=> Phosphoenolpyruvate. Reaction R00658 (eno), as in step 5 of module M00002.
6. Phosphoenolpyruvate => Oxaloacetate. Orthophosphate + Oxaloacetate <=> H2O + Phosphoenolpyruvate + CO2 (R00345, EC 4.1.1.31). Catalysed by phosphoenolpyruvate carboxylase: VK67_04965.
7. Oxaloacetate <=> (S)-Malate. Reaction R00342 (VK67_03015), as in step 10 of module M00009.
8. (S)-Malate => L-Malyl-CoA. Reaction R01256. No gene is listed for this step.
9. L-Malyl-CoA <=> Glyoxylate. Reaction R00473. No gene is listed for this step.
10. Glyoxylate => Glycine. Reaction R00588. No gene is listed for this step.

Semi-phosphorylative Entner-Doudoroff pathway, gluconate => glycerate-3P (module M00308, partly present):
1. D-Gluconic acid => 2-Dehydro-3-deoxy-D-gluconate. Reaction R01538. No gene is listed for this step.
2. 2-Dehydro-3-deoxy-D-gluconate => 2-Dehydro-3-deoxy-6-phospho-D-gluconate. ATP + 2-Dehydro-3-deoxy-D-gluconate <=> ADP + 2-Dehydro-3-deoxy-6-phospho-D-gluconate (R01541, EC 2.7.1.45). Catalysed by 2-dehydro-3-deoxygluconokinase: VK67_00550.
3. 2-Dehydro-3-deoxy-6-phospho-D-gluconate <=> D-Glyceraldehyde 3-phosphate + Pyruvate (R05605, EC 4.1.2.14). Catalysed by 2-dehydro-3-deoxyphosphogluconate aldolase / (4S)-4-hydroxy-2-oxoglutarate aldolase: VK67_00545.
4. D-Glyceraldehyde 3-phosphate <=> 3-Phospho-D-glyceroyl phosphate. Reaction R01061 (VK67_06175), as in step 2 of module M00002.
5. 3-Phospho-D-glyceroyl phosphate <=> 3-Phospho-D-glycerate. Reaction R01512 (VK67_03800), as in step 3 of module M00002.

Further reactions:
- Acetyl-CoA => Malonyl-CoA. ATP + Acetyl-CoA + HCO3- <=> ADP + Orthophosphate + Malonyl-CoA (R00742, EC 6.4.1.2). Catalysed by acetyl-CoA carboxylase, biotin carboxylase subunit: VK67_12800; acetyl-CoA carboxylase carboxyl transferase subunit alpha: VK67_00995; acetyl-CoA carboxylase carboxyl transferase subunit beta: VK67_06925; acetyl-CoA carboxylase biotin carboxyl carrier protein: VK67_12795.
- D-Fructose 6-phosphate => D-Fructose 1,6-bisphosphate. ATP + D-Fructose 6-phosphate <=> ADP + D-Fructose 1,6-bisphosphate (R00756, EC 2.7.1.11). Catalysed by 6-phosphofructokinase 1: VK67_04600.
- Hydrogen peroxide => Oxygen. 2 Hydrogen peroxide <=> Oxygen + 2 H2O (R00009, EC 1.11.1.6). Catalysed by catalase: VK67_01740.
- Glycine => Ammonia. Glycine + Tetrahydrofolate + NAD+ <=> 5,10-Methylenetetrahydrofolate + Ammonia + CO2 + NADH + H+ (R01221, EC 1.4.1.27). Catalysed by dihydrolipoyl dehydrogenase: VK67_07835.
- 10-Formyltetrahydrofolate => 5,10-Methenyltetrahydrofolate. 5,10-Methenyltetrahydrofolate + H2O <=> 10-Formyltetrahydrofolate + H+ (R01655, EC 3.5.4.9). Catalysed by methylenetetrahydrofolate dehydrogenase (NADP+) / methenyltetrahydrofolate cyclohydrolase: VK67_04585.
- 5,10-Methenyltetrahydrofolate => 5,10-Methylenetetrahydrofolate. 5,10-Methylenetetrahydrofolate + NADP+ <=> 5,10-Methenyltetrahydrofolate + NADPH (R01220, EC 1.5.1.5). Catalysed by methylenetetrahydrofolate dehydrogenase (NADP+) / methenyltetrahydrofolate cyclohydrolase: VK67_04585.
- 5,10-Methylenetetrahydrofolate => 5-Methyltetrahydrofolate. 5-Methyltetrahydrofolate + NAD+ <=> 5,10-Methylenetetrahydrofolate + NADH + H+ (R07168, EC 1.5.1.54). Catalysed by methylenetetrahydrofolate reductase (NADH): metF (VK67_10540).
- 3-Oxopropanoate => Acetyl-CoA. 3-Oxopropanoate + CoA + NAD+ <=> Acetyl-CoA + CO2 + NADH + H+ (R00705, EC 1.2.1.18, 1.2.1.27). Catalysed by malonate-semialdehyde dehydrogenase (acetylating) / methylmalonate-semialdehyde dehydrogenase: VK67_12920.
- 3-Oxopropanoate => Acetyl-CoA. 3-Oxopropanoate + CoA + NADP+ <=> Acetyl-CoA + CO2 + NADPH + H+ (R00706, EC 1.2.1.18). Catalysed by malonate-semialdehyde dehydrogenase (acetylating) / methylmalonate-semialdehyde dehydrogenase: VK67_12920.
- Oxaloacetate => Phosphoenolpyruvate. ATP + Oxaloacetate <=> ADP + Phosphoenolpyruvate + CO2 (R00341, EC 4.1.1.49). Catalysed by phosphoenolpyruvate carboxykinase (ATP): VK67_08670.
- (S)-Malate <=> Pyruvate + CO2. (S)-Malate + NADP+ <=> Pyruvate + CO2 + NADPH + H+ (R00216, EC 1.1.1.40). Catalysed by malate dehydrogenase (oxaloacetate-decarboxylating)(NADP+): VK67_05685.
- Dihydrolipoylprotein => Lipoylprotein. Dihydrolipoylprotein + NAD+ <=> Lipoylprotein + NADH + H+ (R03815, EC 1.8.1.4). Catalysed by dihydrolipoyl dehydrogenase: VK67_07835.
- D-Ribose 5-phosphate <=> 5-Phospho-alpha-D-ribose 1-diphosphate. ATP + D-Ribose 5-phosphate <=> AMP + 5-Phospho-alpha-D-ribose 1-diphosphate (R01049, EC 2.7.6.1). Catalysed by ribose-phosphate pyrophosphokinase: VK67_07855.
- (Z)-But-2-ene-1,2,3-tricarboxylate <=> (2S,3R)-3-Hydroxybutane-1,2,3-tricarboxylate. (2S,3R)-3-Hydroxybutane-1,2,3-tricarboxylate <=> (Z)-But-2-ene-1,2,3-tricarboxylate + H2O (R04425, EC 4.2.1.99). Catalysed by aconitate hydratase 2 / 2-methylisocitrate dehydratase: VK67_07015.
- Pyruvate => Acetyl-CoA. Pyruvate + CoA + NAD+ <=> Acetyl-CoA + CO2 + NADH + H+ (R00209, EC 1.2.1.104). Catalysed by pyruvate dehydrogenase E1 component: aceE (VK67_07845); dihydrolipoyl dehydrogenase: VK67_07835; pyruvate dehydrogenase E2 component (dihydrolipoyllysine-residue acetyltransferase): aceF (VK67_07840).
- 2-Oxoglutarate => Succinyl-CoA. 2-Oxoglutarate + CoA + NAD+ <=> Succinyl-CoA + CO2 + NADH + H+ (R08549, EC 1.2.1.105). Catalysed by 2-oxoglutarate dehydrogenase E1 component: VK67_06070; dihydrolipoyl dehydrogenase: VK67_07835; 2-oxoglutarate dehydrogenase E2 component (dihydrolipoamide succinyltransferase): VK67_06065.
- alpha-D-Glucose 6-phosphate <=> beta-D-Fructose 6-phosphate (R02740, EC 5.3.1.9). Catalysed by glucose-6-phosphate isomerase: VK67_03935.
- L-Serine => Ammonia + Pyruvate. L-Serine <=> Pyruvate + Ammonia (R00220, EC 4.3.1.17, 4.3.1.19). Catalysed by L-serine dehydratase: VK67_09795; threonine dehydratase: VK67_11655.
- Formate => CO2. Formate + NAD+ <=> H+ + CO2 + NADH (R00519, EC 1.17.1.9). Catalysed by formate dehydrogenase major subunit: VK67_03850, VK67_03855; formate dehydrogenase iron-sulfur subunit: VK67_03845; formate dehydrogenase subunit gamma: VK67_03840.
- D-Gluconic acid => 6-Phospho-D-gluconate. ATP + D-Gluconic acid <=> ADP + 6-Phospho-D-gluconate (R01737, EC 2.7.1.12). Catalysed by gluconokinase: idnK (VK67_12955).
- Formaldehyde => Formate. S-Formylglutathione + H2O <=> Formate + Glutathione (R00527, EC 3.1.2.12). Catalysed by S-formylglutathione hydrolase: VK67_01625.
- D-Glucono-1,5-lactone => D-Gluconic acid. D-Glucono-1,5-lactone + H2O <=> D-Gluconic acid (R01519, EC 3.1.1.17). Catalysed by gluconolactonase: VK67_00230.

Modules complete in this genome:
- Serine biosynthesis, glycerate-3P => serine (M00020)
- Cysteine biosynthesis, serine => cysteine (M00021)
- Citrate cycle, first carbon oxidation, oxaloacetate => 2-oxoglutarate (M00010)
- Citrate cycle, second carbon oxidation, 2-oxoglutarate => oxaloacetate (M00011)
- Glycolysis, core module involving three-carbon compounds (M00002)
- Pentose phosphate pathway (Pentose phosphate cycle) (M00004)
- PRPP biosynthesis, ribose-5P => PRPP (M00005)
- Pentose phosphate pathway, oxidative phase, glucose-6P => ribulose-5P (M00006)
- Pentose phosphate pathway, non-oxidative phase, fructose-6P => ribose-5P (M00007)
- Citrate cycle (TCA cycle, Krebs cycle) (M00009)
- Phosphate acetyltransferase-acetate kinase pathway, acetyl-CoA => acetate (M00579)
- CAM (Crassulacean acid metabolism), dark (M00168)
- Pyruvate oxidation, pyruvate => acetyl-CoA (M00307)
